One subsystem of model_spneumoniaeR6 (BioSystemsUM/biomeneco), a genome-scale metabolic model of an organism or community that the file does not name: 6 reactions and 8 genes.

1. D-Mannose6-phosphate<=>beta-D-Fructose6-phosphate, EC 5.3.1.8
   D-Mannose 6-phosphate ⇌ beta-D-Fructose 6-phosphate  (inlasmic)
   Genes: pmi

2. ATP+beta-D-Fructose6-phosphate=>ADP+beta-D-Fructose1,6-bisphosphate, EC 2.7.1.11
   beta-D-Fructose 6-phosphate + ATP → ADP + beta-D-Fructose 1,6-bisphosphate  (inlasmic)
   Genes: pfkA or fruB or lacC

3. beta-D-Fructose1,6-bisphosphate<=>Glyceronephosphate+D-Glyceraldehyde3-phosphate, EC 4.1.2.13
   beta-D-Fructose 1,6-bisphosphate ⇌ D-Glyceraldehyde 3-phosphate + Glycerone phosphate  (inlasmic)
   Genes: fba

4. D-Glyceraldehyde3-phosphate<=>Glyceronephosphate, EC 5.3.1.1
   D-Glyceraldehyde 3-phosphate ⇌ Glycerone phosphate  (inlasmic)
   Genes: tpiA

5. D-Mannitol1-phosphate+NAD+<=>beta-D-Fructose6-phosphate+NADH+H+, EC 1.1.1.17
   D-Mannitol 1-phosphate + NAD+ ⇌ NADH + H+ + beta-D-Fructose 6-phosphate  (inlasmic)
   Genes: mtlD

6. ATP+beta-D-Fructose=>ADP+beta-D-Fructose6-phosphate, EC 2.7.1.1, 2.7.1.4
   beta-D-Fructose + ATP → beta-D-Fructose 6-phosphate + ADP  (inlasmic)
   Genes: scrK

Subsystem: Fructose and mannose metabolism